One subsystem of SRR9275548.asm1 (Gibbons-Lab/2021_microbiome_course_data), a genome-scale metabolic model of an organism or community that the file does not name: 3 reactions and 3 genes.
The model file names no subsystems; reactions are grouped by the subsystem or pathway that their identifiers have in BiGG, VMH, KEGG or MetaCyc, so a group may be only a fragment of its pathway.

1. Myo Inositol 1 phosphate synthase, EC 5.5.1.4
   D-Glucose 6-phosphate → 1D-myo-Inositol 1-phosphate  (cytosol)
   Genes: k141_77_24

2. 1D-myo-inositol-3-phosphate lyase (isomerizing), EC 5.5.1.4
   D-Glucose 6-phosphate ⇌ 1D-myo-Inositol 3-phosphate  (cytosol)
   Genes: k141_77_24

3. 1D-myo-Inositol 3-phosphate phosphohydrolase, EC 3.1.3.25
   H2O + 1D-myo-Inositol 3-phosphate → Myo-Inositol + Phosphate  (cytosol)
   Genes: k141_195_93 or k141_81_25

Subsystem: Inositol phosphate metabolism